Galactose metabolism in an organism or community that the file does not name
Subsystem of SRR9205911.asm1 (Gibbons-Lab/2021_microbiome_course_data), a genome-scale metabolic model of an organism or community that the file does not name. It holds 4 reactions and 3 genes.
The model file names no subsystems; reactions are grouped by the subsystem or pathway that their identifiers have in BiGG, VMH, KEGG or MetaCyc, so a group may be only a fragment of its pathway.

- CTP + D-Tagatose 6-phosphate -> CDP + H+ + D-Tagatose 1,6-biphosphate in the cytosol. CT6PT, encoded by k141_1_85.
- Beta D-Galactose -> D-Galactose in the cytosol. Aldose 1-epimerase (galactose) (EC 5.1.3.3), encoded by k141_59_22. Rhea 28675, 28676; MetaNetX MNXR99987.
- H2O + Raffinose -> D-Galactose + Sucrose in the cytosol. Raffinose galactohydrolase (EC 3.2.1.22), encoded by k141_44_6. KEGG R01103, R06070; MetaNetX MNXR103419.
- D-Tagatose 6-phosphate + UTP -> H+ + D-Tagatose 1,6-biphosphate + UDP in the cytosol. UT6PT, encoded by k141_1_85.

Genes: k141_1_85, k141_59_22, k141_44_6